tarmodelspmobe2 (hongzhonglu/AlphaGEM): Cellular response to anaerobic conditions
Organism: an organism or community that the file does not name
3 reactions and 1 gene.

- FADH2 + fumarate ⇌ FAD + H+ + succinate in the cytosol. soluble fumarate reductase (EC 1.3.1.6), encoded by O13755. PMID 22672422. model.S(601,351) curated (PR #222)
- FMNH2 + fumarate ⇌ FMN + H+ + succinate in the cytosol. fumarate reductase (FMN) (EC 1.3.1.6), encoded by O13755. PMID 22672422, 12393208. MetaNetX ID curated (PR #220) | alternative MetaNetX ID MNXR99636 (PR #220) | model.S(601,767) curated (PR #222)
- fumarate + H+ + NADH → NAD + succinate in the mitochondrion. succinate:NAD+ oxidoreductase (EC 1.3.1.6), encoded by O13755. added after new annotation (PR #142) | rxnDirection curated (PR #227)